Pathway: Carbon metabolism - Streptococcus salivarius CCHSS3
KEGG pathway ssr01200
Organism: Streptococcus salivarius CCHSS3 (Prokaryotes > Bacteria > Bacilli > Streptococcus)
Derived from the reference map by orthology, which does not show that the pathway is active here.
Class: Pathway map

Carbon metabolism is the most basic aspect of life. This map presents an overall view of central carbon metabolism, where the number of carbons is shown for each compound denoted by a circle, excluding a cofactor (CoA, CoM, THF, or THMPT) that is replaced by an asterisk. The map contains carbon utilization pathways of glycolysis (map00010), pentose phosphate pathway (map00030), and citrate cycle (map00020), and six known carbon fixation pathways (map00710 and map00720) as well as some pathways of methane metabolism (map00680). The six carbon fixation pathways are: (1) reductive pentose phosphate cycle (Calvin cycle) in plants and cyanobacteria that perform oxygenic photosynthesis, (2) reductive citrate cycle in photosynthetic green sulfur bacteria and some chemolithoautotrophs, (3) 3-hydroxypropionate bi-cycle in photosynthetic green nonsulfur bacteria, two variants of 4-hydroxybutyrate pathways in Crenarchaeota called (4) hydroxypropionate-hydroxybutyrate cycle and (5) dicarboxylate-hydroxybutyrate cycle, and (6) reductive acetyl-CoA pathway in methanogenic bacteria.

Glycolysis (Embden-Meyerhof pathway), glucose => pyruvate (module M00001, complete in this genome)
(1) alpha-D-Glucose => alpha-D-Glucose 6-phosphate. ATP + alpha-D-Glucose <=> ADP + alpha-D-Glucose 6-phosphate (R01786, EC 2.7.1.2). Catalysed by glucokinase: glcK (SALIVB_1305).
(2) alpha-D-Glucose 6-phosphate <=> D-Fructose 6-phosphate (R13199, EC 5.3.1.9). Catalysed by glucose-6-phosphate isomerase: pgi (SALIVB_0210).
(3) D-Fructose 6-phosphate => D-Fructose 1,6-bisphosphate. ATP + D-Fructose 6-phosphate <=> ADP + D-Fructose 1,6-bisphosphate (R00756, EC 2.7.1.11). Catalysed by 6-phosphofructokinase 1: pfkA (SALIVB_1192).
(4) D-Fructose 1,6-bisphosphate <=> Glycerone phosphate + D-Glyceraldehyde 3-phosphate (R01068, EC 4.1.2.13). Catalysed by fructose-bisphosphate aldolase, class II: fba (SALIVB_2030).
(5) Glycerone phosphate <=> D-Glyceraldehyde 3-phosphate. D-Glyceraldehyde 3-phosphate <=> Glycerone phosphate (R01015, EC 5.3.1.1). Catalysed by triosephosphate isomerase (TIM): SALIVB_1601.
(6) D-Glyceraldehyde 3-phosphate <=> 3-Phospho-D-glyceroyl phosphate. D-Glyceraldehyde 3-phosphate + Orthophosphate + NAD+ <=> 3-Phospho-D-glyceroyl phosphate + NADH + H+ (R01061, EC 1.2.1.12). Catalysed by glyceraldehyde 3-phosphate dehydrogenase (phosphorylating): gap (SALIVB_1917).
(7) 3-Phospho-D-glyceroyl phosphate <=> 3-Phospho-D-glycerate. ATP + 3-Phospho-D-glycerate <=> ADP + 3-Phospho-D-glyceroyl phosphate (R01512, EC 2.7.2.3). Catalysed by phosphoglycerate kinase: SALIVB_1914.
(8) 3-Phospho-D-glycerate <=> 2-Phospho-D-glycerate. 2-Phospho-D-glycerate <=> 3-Phospho-D-glycerate (R01518, EC 5.4.2.11). Catalysed by 2,3-bisphosphoglycerate-dependent phosphoglycerate mutase: SALIVB_1199.
(9) 2-Phospho-D-glycerate <=> Phosphoenolpyruvate. 2-Phospho-D-glycerate <=> Phosphoenolpyruvate + H2O (R00658, EC 4.2.1.11). Catalysed by enolase 1/2/3: eno (SALIVB_1438).
(10) Phosphoenolpyruvate => Pyruvate. ATP + Pyruvate <=> ADP + Phosphoenolpyruvate (R00200, EC 2.7.1.40). Catalysed by pyruvate kinase: pyk (SALIVB_1191).

Serine biosynthesis, glycerate-3P => serine (module M00020, complete in this genome)
(1) 3-Phospho-D-glycerate => 3-Phosphonooxypyruvate. 3-Phospho-D-glycerate + NAD+ <=> 3-Phosphonooxypyruvate + NADH + H+ (R01513, EC 1.1.1.95). Catalysed by D-3-phosphoglycerate dehydrogenase / 2-oxoglutarate reductase: serA (SALIVB_1617).
(2) 3-Phosphonooxypyruvate => O-Phospho-L-serine. O-Phospho-L-serine + 2-Oxoglutarate <=> 3-Phosphonooxypyruvate + L-Glutamate (R04173, EC 2.6.1.52). Catalysed by phosphoserine aminotransferase: serC (SALIVB_1619).
(3) O-Phospho-L-serine => L-Serine. O-Phospho-L-serine + H2O <=> L-Serine + Orthophosphate (R00582, EC 3.1.3.3). Catalysed by phosphoserine phosphatase: serB (SALIVB_0506).

Citrate cycle, first carbon oxidation, oxaloacetate => 2-oxoglutarate (module M00010, complete in this genome)
(1) Oxaloacetate + Acetyl-CoA <=> Citrate. Citrate + CoA <=> Acetyl-CoA + H2O + Oxaloacetate (R00351, EC 2.3.3.1, 2.3.3.5). Catalysed by citrate synthase: citZ (SALIVB_1287).
(2) Citrate => Isocitrate. Citrate <=> cis-Aconitate + H2O (R01325, EC 4.2.1.3). Catalysed by aconitate hydratase: acn (SALIVB_1288). Then: Isocitrate <=> cis-Aconitate + H2O (R01900, EC 4.2.1.3). Catalysed by aconitate hydratase: acn. Alternatively: Citrate <=> Isocitrate (R01324, EC 4.2.1.3). Catalysed by aconitate hydratase: acn.
(3) Isocitrate => 2-Oxoglutarate. Isocitrate + NADP+ <=> Oxalosuccinate + NADPH + H+ (R01899, EC 1.1.1.42). Catalysed by isocitrate dehydrogenase: icd (SALIVB_1286). Then: Oxalosuccinate <=> 2-Oxoglutarate + CO2 (R00268, EC 1.1.1.42). Catalysed by isocitrate dehydrogenase: icd. Alternatively: Isocitrate + NADP+ <=> 2-Oxoglutarate + CO2 + NADPH + H+ (R00267, EC 1.1.1.42). Catalysed by isocitrate dehydrogenase: icd.

Cysteine biosynthesis, serine => cysteine (module M00021, complete in this genome)
(1) L-Serine => O-Acetyl-L-serine. L-Serine + Acetyl-CoA <=> O-Acetyl-L-serine + CoA (R00586, EC 2.3.1.30). Catalysed by serine O-acetyltransferase: cysE (SALIVB_0114).
(2) O-Acetyl-L-serine + Hydrogen sulfide => L-Cysteine. O-Acetyl-L-serine + Hydrogen sulfide <=> L-Cysteine + Acetate (R00897, EC 2.5.1.47). Catalysed by cysteine synthase: cysM1 (SALIVB_0363).

Phosphate acetyltransferase-acetate kinase pathway, acetyl-CoA => acetate (module M00579, complete in this genome)
(1) Acetyl-CoA <=> Acetyl phosphate. Acetyl-CoA + Orthophosphate <=> CoA + Acetyl phosphate (R00230, EC 2.3.1.8). Catalysed by phosphate acetyltransferase: pta (SALIVB_0565).
(2) Acetyl phosphate <=> Acetate. ATP + Acetate <=> ADP + Acetyl phosphate (R00315, EC 2.7.2.1). Catalysed by acetate kinase: ackA (SALIVB_1994).

Reductive pentose phosphate cycle (Calvin cycle) (module M00165, partly present)
(1) CO2 + D-Ribulose 1,5-bisphosphate => 3-Phospho-D-glycerate. Reaction R00024. No gene is listed for this step.
(2) 3-Phospho-D-glycerate <=> 3-Phospho-D-glyceroyl phosphate. Reaction R01512 (SALIVB_1914), as in step 7 of module M00001.
(3) 3-Phospho-D-glyceroyl phosphate <=> D-Glyceraldehyde 3-phosphate. Reaction R01061 (gap), as in step 6 of module M00001.
(4) D-Glyceraldehyde 3-phosphate <=> Glycerone phosphate. Reaction R01015 (SALIVB_1601), as in step 5 of module M00001.
(5) D-Glyceraldehyde 3-phosphate + Glycerone phosphate <=> D-Fructose 1,6-bisphosphate. Reaction R01068 (fba), as in step 4 of module M00001.
(6) D-Fructose 1,6-bisphosphate => D-Fructose 6-phosphate. Reaction R00762. No gene is listed for this step.
(7) D-Fructose 6-phosphate + D-Glyceraldehyde 3-phosphate <=> D-Erythrose 4-phosphate + D-Xylulose 5-phosphate (R01067, EC 2.2.1.1). Catalysed by transketolase: tkt (SALIVB_1600).
(8) D-Erythrose 4-phosphate + Glycerone phosphate => Sedoheptulose 1,7-bisphosphate. Sedoheptulose 1,7-bisphosphate <=> Glycerone phosphate + D-Erythrose 4-phosphate (R01829, EC 4.1.2.13). Catalysed by fructose-bisphosphate aldolase, class II: fba.
(9) From the product of step 7: D-Erythrose 4-phosphate + D-Fructose 6-phosphate <=> Sedoheptulose 7-phosphate + D-Glyceraldehyde 3-phosphate. Reaction R08575. No gene is listed for this step.
(10) From the product of step 8: Sedoheptulose 1,7-bisphosphate => Sedoheptulose 7-phosphate. Reaction R01845. No gene is listed for this step.
(11) Sedoheptulose 7-phosphate + D-Glyceraldehyde 3-phosphate <=> D-Ribose 5-phosphate + D-Xylulose 5-phosphate (R01641, EC 2.2.1.1). Catalysed by transketolase: tkt.
(12) D-Ribose 5-phosphate <=> D-Ribulose 5-phosphate (R01056, EC 5.3.1.6). Catalysed by ribose 5-phosphate isomerase A: rpiA (SALIVB_0939).
(13) From the product of step 11: D-Xylulose 5-phosphate <=> D-Ribulose 5-phosphate. D-Ribulose 5-phosphate <=> D-Xylulose 5-phosphate (R01529, EC 5.1.3.1). Catalysed by ribulose-phosphate 3-epimerase: cbbE (SALIVB_1925).
(14) D-Ribulose 5-phosphate => D-Ribulose 1,5-bisphosphate. Reaction R01523. No gene is listed for this step.

Further reactions
Acetyl-CoA => Malonyl-CoA. ATP + Acetyl-CoA + HCO3- <=> ADP + Orthophosphate + Malonyl-CoA (R00742, EC 6.4.1.2). Catalysed by acetyl-CoA carboxylase, biotin carboxylase subunit: accC (SALIVB_0395); acetyl-CoA carboxylase carboxyl transferase subunit alpha: accA (SALIVB_0397); acetyl-CoA carboxylase carboxyl transferase subunit beta: accD (SALIVB_0396); acetyl-CoA carboxylase biotin carboxyl carrier protein: bccP (SALIVB_0392).
Phosphoenolpyruvate => Oxaloacetate. Orthophosphate + Oxaloacetate <=> H2O + Phosphoenolpyruvate + CO2 (R00345, EC 4.1.1.31). Catalysed by phosphoenolpyruvate carboxylase: ppc (SALIVB_1313).
Glycine => L-Serine. 5,10-Methylenetetrahydrofolate + Glycine + H2O <=> Tetrahydrofolate + L-Serine (R00945, EC 2.1.2.1). Catalysed by glycine hydroxymethyltransferase: glyA (SALIVB_0840).
Glycine => Ammonia. Glycine + Tetrahydrofolate + NAD+ <=> 5,10-Methylenetetrahydrofolate + Ammonia + CO2 + NADH + H+ (R01221, EC 1.4.1.27). Catalysed by dihydrolipoyl dehydrogenase: adhD (SALIVB_1061).
Formate + Tetrahydrofolate => 10-Formyltetrahydrofolate. Tetrahydrofolate + Formate + ATP <=> ADP + Orthophosphate + 10-Formyltetrahydrofolate (R00943, EC 6.3.4.3). Catalysed by formate--tetrahydrofolate ligase: fhs (SALIVB_0859).
10-Formyltetrahydrofolate => 5,10-Methenyltetrahydrofolate. 5,10-Methenyltetrahydrofolate + H2O <=> 10-Formyltetrahydrofolate + H+ (R01655, EC 3.5.4.9). Catalysed by methylenetetrahydrofolate dehydrogenase (NADP+) / methenyltetrahydrofolate cyclohydrolase: folD (SALIVB_1460).
5,10-Methenyltetrahydrofolate => 5,10-Methylenetetrahydrofolate. 5,10-Methylenetetrahydrofolate + NADP+ <=> 5,10-Methenyltetrahydrofolate + NADPH (R01220, EC 1.5.1.5). Catalysed by methylenetetrahydrofolate dehydrogenase (NADP+) / methenyltetrahydrofolate cyclohydrolase: folD.
5,10-Methylenetetrahydrofolate => 5-Methyltetrahydrofolate. 5-Methyltetrahydrofolate + NAD+ <=> 5,10-Methylenetetrahydrofolate + NADH + H+ (R07168, EC 1.5.1.54). Catalysed by methylenetetrahydrofolate reductase (NADH): metF (SALIVB_0853).
Dihydrolipoylprotein => Lipoylprotein. Dihydrolipoylprotein + NAD+ <=> Lipoylprotein + NADH + H+ (R03815, EC 1.8.1.4). Catalysed by dihydrolipoyl dehydrogenase: adhD.
D-Ribose 5-phosphate <=> 5-Phospho-alpha-D-ribose 1-diphosphate. ATP + D-Ribose 5-phosphate <=> AMP + 5-Phospho-alpha-D-ribose 1-diphosphate (R01049, EC 2.7.6.1). Catalysed by ribose-phosphate pyrophosphokinase: prsA1 (SALIVB_0037), prsA2 (SALIVB_0560).
(Z)-But-2-ene-1,2,3-tricarboxylate <=> (2S,3R)-3-Hydroxybutane-1,2,3-tricarboxylate. (2S,3R)-3-Hydroxybutane-1,2,3-tricarboxylate <=> (Z)-But-2-ene-1,2,3-tricarboxylate + H2O (R04425, EC 4.2.1.99). Catalysed by aconitate hydratase A / 2-methylisocitrate dehydratase: acn.
Pyruvate => Acetyl-CoA. Pyruvate + CoA + NAD+ <=> Acetyl-CoA + CO2 + NADH + H+ (R00209, EC 1.2.1.104). Catalysed by pyruvate dehydrogenase E1 component subunit alpha: pdhA (SALIVB_1064); pyruvate dehydrogenase E1 component subunit beta: pdb1 (SALIVB_1063); dihydrolipoyl dehydrogenase: adhD; pyruvate dehydrogenase E2 component (dihydrolipoyllysine-residue acetyltransferase): acoC (SALIVB_1062).
D-Glyceraldehyde 3-phosphate => 3-Phospho-D-glycerate. D-Glyceraldehyde 3-phosphate + NADP+ + H2O <=> 3-Phospho-D-glycerate + NADPH + H+ (R01058, EC 1.2.1.9). Catalysed by glyceraldehyde-3-phosphate dehydrogenase (NADP+): gapN (SALIVB_1283).
2-Oxoglutarate => Succinyl-CoA. 2-Oxoglutarate + CoA + NAD+ <=> Succinyl-CoA + CO2 + NADH + H+ (R08549, EC 1.2.1.105). Catalysed by dihydrolipoyl dehydrogenase: adhD.
alpha-D-Glucose 6-phosphate <=> beta-D-Fructose 6-phosphate (R02740, EC 5.3.1.9). Catalysed by glucose-6-phosphate isomerase: pgi.
L-Serine => Ammonia + Pyruvate. L-Serine <=> Pyruvate + Ammonia (R00220, EC 4.3.1.17, 4.3.1.19). Catalysed by L-serine dehydratase: sdaAA (SALIVB_0796), sdaAB (SALIVB_0797); threonine dehydratase: ilvA (SALIVB_0183).

Modules complete in this genome
Serine biosynthesis, glycerate-3P => serine (M00020)
Cysteine biosynthesis, serine => cysteine (M00021)
Citrate cycle, first carbon oxidation, oxaloacetate => 2-oxoglutarate (M00010)
Glycolysis, core module involving three-carbon compounds (M00002)
PRPP biosynthesis, ribose-5P => PRPP (M00005)
Glycolysis (Embden-Meyerhof pathway), glucose => pyruvate (M00001)
Phosphate acetyltransferase-acetate kinase pathway, acetyl-CoA => acetate (M00579)
Pyruvate oxidation, pyruvate => acetyl-CoA (M00307)
